Starch and sucrose metabolism in an organism or community that the file does not name
Subsystem of mycoides_protein (tomstoten/bionetwork_project), a genome-scale metabolic model of an organism or community that the file does not name. It holds 10 reactions and 14 genes.
The model file names no subsystems; reactions are grouped by the subsystem or pathway that their identifiers have in BiGG, VMH, KEGG or MetaCyc, so a group may be only a fragment of its pathway.
Identifiers like hol:HORIV_58920 are KEGG genes, often of other species, which seem to stand in for this genome's matching genes.

1. D-xylose xylohydrolase (rxn15194_c), EC 3.2.1.37
   H2O -> beta-D-Xylose  (cytosol)
   Genes: hol:HORIV_58920

2. rxn11965 (rxn11965_c), EC 2.7.1.69
   TRHL + Protein N-pros-phosphohistidine <-> Trehalose 6-phosphate + Protein histidine  (cytosol)
   Genes: mml:MLC_6990 or mml:MLC_2630

3. Alpha,Alpha-Trehalose-6-Phosphate Phosphoglucohydrolase (rxn15073_c), EC 3.2.1.122
   H2O + Trehalose 6-phosphate <-> ALPHA-D-GLUCOSE + 6-O-phosphonato-alpha-D-glucopyranose  (cytosol)
   Genes: mml:MLC_6980

4. Maltose:phosphate 1-beta-D-glucosyltransferase (rxn15222_c), EC 2.4.1.8
   beta-D-Glucose 1-phosphate + ALPHA-D-GLUCOSE -> Maltose + Phosphate  (cytosol)
   Genes: mml:MLC_1820

5. Protein-N(pai)-phosphohistidine:sugar N(pai)-phosphotransferase (rxn15449_c), EC 2.7.1.69
   Maltose + Protein N-pros-phosphohistidine <-> maltose-6-phosphate + Protein histidine  (cytosol)
   Genes: mcap:MCCPF38_00918 or mml:MLC_1440 or mml:MLC_8580 or mml:MLC_8590 or mml:MLC_2630

6. maltose glucohydrolase (rxn32595_c), EC 3.2.1.20
   H2O + Maltose <-> 2 ALPHA-D-GLUCOSE  (cytosol)
   Genes: hals:D7D81_18500

7. Isomaltose 6-alpha-D-glucanohydrolase (rxn15233_c), EC 3.2.1.10
   Brachiose + H2O <-> beta-D-Glucose + ALPHA-D-GLUCOSE  (cytosol)
   Genes: mml:MLC_1830

8. R06088 (rxn28256_c), EC 3.2.1.20, 3.2.1.26, 3.2.1.48
   H2O + Sucrose <-> FRUCTOSE + ALPHA-D-GLUCOSE  (cytosol)
   Genes: hals:D7D81_18500

9. Cyclomaltodextrin dextrin-hydrolase (decyclizing) (rxn06316_c), EC 3.2.1.54
   Cyclomaltodextrin + H2O <-> Maltodextrin  (cytosol)
   Genes: mml:MLC_1750 or mml:MLC_1740

10. beta-D-Glucose 1-phosphate 1,6-phosphomutase (rxn01967_c), EC 5.4.2.6
   beta-D-Glucose 1-phosphate <-> beta-D-Glucose 6-phosphate  (cytosol)
   Genes: mml:MLC_1730